One subsystem of KBase model GCF_000008925.1, a genome-scale metabolic model of Ligilactobacillus salivarius UCC118: 51 reactions and 33 genes.
The model file names no subsystems; reactions are grouped by the subsystem or pathway that their identifiers have in BiGG, VMH, KEGG or MetaCyc, so a group may be only a fragment of its pathway.

- H2O [cytosol] + ATP [cytosol] + L-methionine R-oxide [extracellular space] -> ADP [cytosol] + Phosphate [cytosol] + H+ [cytosol] + L-methionine R-oxide [cytosol]. L-methionine R-oxide transport via ABC system, encoded by LSL_0130 and LSL_0132 and LSL_0140 and LSL_0141.
- H2O [cytosol] + ATP [cytosol] + Pb [cytosol] -> ADP [cytosol] + Phosphate [cytosol] + H+ [cytosol] + Pb [extracellular space]. Lead (Pb+2) ABC transporter, encoded by LSL_1639 and LSL_0169.
- Glycine [extracellular space] + H+ [extracellular space] <-> Glycine [cytosol] + H+ [cytosol]. glycine transport in/out via proton symport (EC 2.A.3.1.-), encoded by LSL_0443 and LSL_0433.
- H2O [cytosol] + ATP [cytosol] + L-alanylglycine [extracellular space] -> ADP [cytosol] + Phosphate [cytosol] + H+ [cytosol] + L-alanylglycine [cytosol]. oligopeptide-transporting ATPase (EC 3.6.3.23, 3.A.1.5.-), encoded by LSL_1695 or LSL_1697 or LSL_1696 or (LSL_1882 and LSL_1699).
- H2O [cytosol] + ATP [cytosol] + ala-L-Thr-L [extracellular space] -> ADP [cytosol] + Phosphate [cytosol] + H+ [cytosol] + ala-L-Thr-L [cytosol]. Dipeptide transport via ABC system (ala-thr) (EC 3.A.1.5.-), encoded by LSL_1695 or LSL_1697 or LSL_1696 or (LSL_1882 and LSL_1699).
- H2O [cytosol] + ATP [cytosol] + ala-L-glu-L [extracellular space] -> ADP [cytosol] + Phosphate [cytosol] + H+ [cytosol] + ala-L-glu-L [cytosol]. Dipeptide transport via ABC system (ala-glu) (EC 3.A.1.5.-), encoded by LSL_1695 or LSL_1697 or LSL_1696 or (LSL_1882 and LSL_1699).
- Phosphoenolpyruvate [cytosol] + Salicin [extracellular space] <-> Pyruvate [cytosol] + Salicin-6P [cytosol]. salicin transport via PEP:Pyr PTS, encoded by LSL_0389.
- H+ [extracellular space] + Glycerol-3-phosphate [extracellular space] <-> H+ [cytosol] + Glycerol-3-phosphate [cytosol]. glycerol-3-phosphate transport in via proton symport, encoded by LSL_0048.
- H+ [extracellular space] + L-Leucine [extracellular space] <-> H+ [cytosol] + L-Leucine [cytosol]. Branched chain amino acid:H+ symporter (Leucine), encoded by LSL_1636.
- H2O [cytosol] + ATP [cytosol] + Cys-Gly [extracellular space] -> ADP [cytosol] + Phosphate [cytosol] + H+ [cytosol] + Cys-Gly [cytosol]. oligopeptide-transporting ATPase (EC 3.6.3.23, 3.A.1.5.-), encoded by LSL_1695 or LSL_1697 or LSL_1696 or (LSL_1882 and LSL_1699).
- NH3 [extracellular space] <-> NH3 [cytosol]. Ammonia transport via diffusion, encoded by LSL_0235.
- H2O [cytosol] + ATP [cytosol] + Gly-Met [extracellular space] -> ADP [cytosol] + Phosphate [cytosol] + H+ [cytosol] + Gly-Met [cytosol]. oligopeptide-transporting ATPase (EC 3.6.3.23, 3.A.1.5.-), encoded by LSL_1695 or LSL_1697 or LSL_1696 or (LSL_1882 and LSL_1699).
- 0.5 O2 [cytosol] + 2.5 H+ [cytosol] + Ubiquinol-8 [cytosol] -> H2O [cytosol] + 2.5 H+ [extracellular space] + Ubiquinone-8 [cytosol]. cytochrome oxidase bo3 (ubiquinol-8: 2.5 protons), encoded by (LSL_1031 and LSL_1032) or (LSL_1030 and LSL_1029).
- H2O [cytosol] + ATP [cytosol] + ala-L-asp-L [extracellular space] -> ADP [cytosol] + Phosphate [cytosol] + H+ [cytosol] + ala-L-asp-L [cytosol]. oligopeptide-transporting ATPase (EC 3.6.3.23, 3.A.1.5.-), encoded by LSL_1695 or LSL_1697 or LSL_1696 or (LSL_1882 and LSL_1699).
- H+ [extracellular space] + L-Isoleucine [extracellular space] <-> H+ [cytosol] + L-Isoleucine [cytosol]. Branched chain amino acid:H+ symporter (Isoleucine), encoded by LSL_1636.
- H2O [cytosol] + ATP [cytosol] + Gly-Phe [extracellular space] -> ADP [cytosol] + Phosphate [cytosol] + H+ [cytosol] + Gly-Phe [cytosol]. Gly-Phe ABC transporters (EC 3.A.1.5.-), encoded by LSL_1695 or LSL_1697 or LSL_1696 or (LSL_1882 and LSL_1699).
- H+ [extracellular space] + D-Serine [extracellular space] <-> H+ [cytosol] + D-Serine [cytosol]. D-serine transport via proton symport (EC 2.A.3.1.-), encoded by LSL_0443 and LSL_0433.
- L-Serine [extracellular space] + H+ [extracellular space] <-> L-Serine [cytosol] + H+ [cytosol]. SERt2 (EC 2.A.42.-.-), encoded by LSL_0443 and LSL_0433.
- H2O [cytosol] + ATP [cytosol] + Gly-Cys [extracellular space] -> ADP [cytosol] + Phosphate [cytosol] + H+ [cytosol] + Gly-Cys [cytosol]. Gly-Cys ABC transporters (EC 3.A.1.5.-), encoded by LSL_1695 or LSL_1697 or LSL_1696 or (LSL_1882 and LSL_1699).
- H+ [extracellular space] + XAN [extracellular space] <-> H+ [cytosol] + XAN [cytosol]. Xanthine ion-coupled transport (EC 2.A.40.-.-), encoded by LSL_1308.
- H2O [cytosol] + ATP [cytosol] + Gly-Gln [extracellular space] -> ADP [cytosol] + Phosphate [cytosol] + H+ [cytosol] + Gly-Gln [cytosol]. oligopeptide-transporting ATPase (EC 3.6.3.23, 3.A.1.5.-), encoded by LSL_1695 or LSL_1697 or LSL_1696 or (LSL_1882 and LSL_1699).
- H+ [extracellular space] + Riboflavin [extracellular space] <-> H+ [cytosol] + Riboflavin [cytosol]. riboflavin transport in via proton symport, encoded by LSL_0937.
- H+ [extracellular space] + D-Alanine [extracellular space] <-> H+ [cytosol] + D-Alanine [cytosol]. D-alanine transport via proton symport (EC 2.A.3.1.-), encoded by (LSL_0443 and LSL_0433) or (LSL_0443 and LSL_0433).
- L-Malate [extracellular space] + Na+ [extracellular space] <-> L-Malate [cytosol] + Na+ [cytosol]. Na+/malate symporter, encoded by LSL_1325.
- H+ [extracellular space] + L-Malate [extracellular space] <-> H+ [cytosol] + L-Malate [cytosol]. Maltose permease MAL31 (EC 2.A.56.-.-), encoded by LSL_1325.
- H2O [cytosol] + ATP [cytosol] + Gly-Tyr [extracellular space] -> ADP [cytosol] + Phosphate [cytosol] + H+ [cytosol] + Gly-Tyr [cytosol]. Gly-Try ABC transporters (EC 3.A.1.5.-), encoded by LSL_1695 or LSL_1697 or LSL_1696 or (LSL_1882 and LSL_1699).
- H+ [cytosol] + Na+ [extracellular space] <-> H+ [extracellular space] + Na+ [cytosol]. Proton sodium antiport, encoded by (LSL_1533 and LSL_1629) or (LSL_1533 and LSL_0931 and LSL_1629).
- Co2+ [cytosol] <-> Co2+ [extracellular space]. cobalt transport in/out via permease (no H+), encoded by LSL_0854.
- H2O [cytosol] + ATP [cytosol] + L-Methionine S-oxide [extracellular space] -> ADP [cytosol] + Phosphate [cytosol] + H+ [cytosol] + L-Methionine S-oxide [cytosol]. L-methionine S-oxide transport via ABC system, encoded by LSL_0130 and LSL_0132 and LSL_0140 and LSL_0141.
- Cl- [cytosol] <-> Cl- [extracellular space]. chlorideion transport out via diffusion, encoded by LSL_1883.
- 2-Oxoglutarate [extracellular space] + H+ [extracellular space] <-> 2-Oxoglutarate [cytosol] + H+ [cytosol]. Transport of a-ketoglutarate, extracellular (EC 2.A.1.6.-), encoded by LSL_1325.
- H2O [cytosol] + ATP [cytosol] + Ala-Leu [extracellular space] -> ADP [cytosol] + Phosphate [cytosol] + H+ [cytosol] + Ala-Leu [cytosol]. oligopeptide-transporting ATPase (EC 3.6.3.23, 3.A.1.5.-), encoded by LSL_1695 or LSL_1697 or LSL_1696 or (LSL_1882 and LSL_1699).
- H2O [cytosol] + ATP [cytosol] + gly-asp-L [extracellular space] -> ADP [cytosol] + Phosphate [cytosol] + H+ [cytosol] + gly-asp-L [cytosol]. oligopeptide-transporting ATPase (EC 3.6.3.23), encoded by LSL_1695 or LSL_1697 or LSL_1696 or (LSL_1882 and LSL_1699).
- H+ [extracellular space] + HYXN [extracellular space] <-> H+ [cytosol] + HYXN [cytosol]. Hypoxanthine ion-coupled transport, encoded by LSL_0353.
- H2O [cytosol] + ATP [cytosol] + gly-pro-L [extracellular space] -> ADP [cytosol] + Phosphate [cytosol] + H+ [cytosol] + gly-pro-L [cytosol]. Dipeptide transport via ABC system (gly-pro-L) (EC 3.A.1.5.-), encoded by LSL_1695 or LSL_1697 or LSL_1696 or (LSL_1882 and LSL_1699).
- H2O [cytosol] + ATP [cytosol] + Gly-Leu [extracellular space] -> ADP [cytosol] + Phosphate [cytosol] + H+ [cytosol] + Gly-Leu [cytosol]. Gly-Leu ABC transporters (EC 3.A.1.5.-), encoded by LSL_1695 or LSL_1697 or LSL_1696 or (LSL_1882 and LSL_1699).
- H2O [cytosol] + ATP [cytosol] + BIOT [extracellular space] -> ADP [cytosol] + Phosphate [cytosol] + H+ [cytosol] + BIOT [cytosol]. Biotin ABC transporter, encoded by LSL_0074.
- O2 [extracellular space] <-> O2 [cytosol]. O2 transport via diffusion, no gene assigned.
- H2O [cytosol] + ATP [cytosol] + gly-glu-L [extracellular space] -> ADP [cytosol] + Phosphate [cytosol] + H+ [cytosol] + gly-glu-L [cytosol]. Dipeptide transport via ABC system (gly-glu), encoded by LSL_1695 or LSL_1697 or LSL_1696 or (LSL_1882 and LSL_1699).
- H+ [extracellular space] + L-Valine [extracellular space] <-> H+ [cytosol] + L-Valine [cytosol]. L-valine transport in via proton symport, encoded by LSL_1636.
- H2O [cytosol] + ATP [cytosol] + Ala-Gln [extracellular space] -> ADP [cytosol] + Phosphate [cytosol] + H+ [cytosol] + Ala-Gln [cytosol]. oligopeptide-transporting ATPase (EC 3.6.3.23, 3.A.1.5.-), encoded by LSL_1695 or LSL_1697 or LSL_1696 or (LSL_1882 and LSL_1699).
- H+ [extracellular space] + Uracil [extracellular space] <-> H+ [cytosol] + Uracil [cytosol]. Uracil permease (EC 2.A.40.-.-), encoded by LSL_0828.
- H2O [cytosol] + ATP [cytosol] + met-L-ala-L [extracellular space] -> ADP [cytosol] + Phosphate [cytosol] + H+ [cytosol] + met-L-ala-L [cytosol]. Dipeptide transport via ABC system (met-ala) (EC 3.A.1.5.-), encoded by LSL_1695 or LSL_1697 or LSL_1696 or (LSL_1882 and LSL_1699).
- H2O [cytosol] + ATP [cytosol] + gly-asn-L [extracellular space] -> ADP [cytosol] + Phosphate [cytosol] + H+ [cytosol] + gly-asn-L [cytosol]. Dipeptide transport via ABC system (gly-asn) (EC 3.A.1.5.-), encoded by LSL_1695 or LSL_1697 or LSL_1696 or (LSL_1882 and LSL_1699).
- H2O [cytosol] + ATP [cytosol] + Ala-His [extracellular space] -> ADP [cytosol] + Phosphate [cytosol] + H+ [cytosol] + Ala-His [cytosol]. oligopeptide-transporting ATPase (EC 3.6.3.23, 3.A.1.5.-), encoded by LSL_1695 or LSL_1697 or LSL_1696 or (LSL_1882 and LSL_1699).
- CO2 [extracellular space] <-> CO2 [cytosol]. CO2 transporter via diffusion, no gene assigned.
- Sulfate [extracellular space] + H+ [extracellular space] -> Sulfate [cytosol] + H+ [cytosol]. sulfate transport in via proton symport (EC 2.A.53.-.-), no gene assigned.
- H2O [cytosol] + ATP [cytosol] + Cu2+ [extracellular space] -> ADP [cytosol] + Phosphate [cytosol] + Cu2+ [cytosol] + H+ [cytosol]. Copper transport via ABC system, encoded by LSL_1786 and LSL_1639 and LSL_0169.
- H2O [cytosol] + ATP [cytosol] + Cu2+ [cytosol] -> ADP [cytosol] + Phosphate [cytosol] + Cu2+ [extracellular space] + H+ [cytosol]. Copper-transporting ATPase (EC 3.6.3.-, 3.6.3.4, 3.A.3.-.-), encoded by LSL_1786 and LSL_1639 and LSL_0169.
- H2O [cytosol] + ATP [cytosol] + Mg [extracellular space] -> ADP [cytosol] + Phosphate [cytosol] + H+ [cytosol] + Mg [cytosol]. Mg2+-importing ATPase (EC 3.6.3.2, 7.2.2.m), no gene assigned.
- Mg [cytosol] <-> Mg [extracellular space]. magnesium transport in/out via permease (no H+) (EC 1.A.35.-.-), encoded by LSL_0854.

Subsystem: Transport